Cardiolipin Biosynthesis CL(i-12:0/a-15:0/i-16:0/19:0) (SMP0415935)

Organism: Mus musculus
Category: Metabolite Pathway / Metabolic

Summary:
Cardiolipin (CL) is an important component of the inner mitochondrial membrane where it constitutes about 20% of the total lipid composition. It is essential for the optimal function of numerous enzymes that are involved in mitochondrial energy metabolism (Wikipedia). Cardiolipin biosynthesis occurs mainly in the mitochondria, but there also exists an alternative synthesis route for CDP-diacylglycerol that takes place in the endoplasmic reticulum. This second route may supplement this pathway. All membrane-localized enzymes are coloured dark green in the image. First, dihydroxyacetone phosphate (or glycerone phosphate) from glycolysis is used by the cytosolic enzyme glycerol-3-phosphate dehydrogenase [NAD(+)] to synthesize sn-glycerol 3-phosphate. Second, the mitochondrial outer membrane enzyme glycerol-3-phosphate acyltransferase esterifies an acyl-group to the sn-1 position of sn-glycerol 3-phosphate to form 1-acyl-sn-glycerol 3-phosphate (lysophosphatidic acid or LPA). Third, the enzyme 1-acyl-sn-glycerol-3-phosphate acyltransferase converts LPA into phosphatidic acid (PA or 1,2-diacyl-sn-glycerol 3-phosphate) by esterifying an acyl-group to the sn-2 position of the glycerol backbone. PA is then transferred to the inner mitochondrial membrane to continue cardiolipin synthesis. Fourth, magnesium-dependent phosphatidate cytidylyltransferase catalyzes the conversion of PA into CDP-diacylglycerol. Fifth, CDP-diacylglycerol--glycerol-3-phosphate 3-phosphatidyltransferase synthesizes phosphatidylglycerophosphate (PGP). Sixth, phosphatidylglycerophosphatase and protein-tyrosine phosphatase dephosphorylates PGP to form phosphatidylglycerol (PG). Last, cardiolipin synthase catalyzes the synthesis of cardiolipin by transferring a phosphatidyl group from a second CDP-diacylglycerol to PG. It requires a divalent metal cation cofactor.

Reactions among these elements:
1. Dihydroxyacetone phosphate + NADH => Glycerol 3-phosphate + NAD; enzyme: Glycerol-3-phosphate dehydrogenase [NAD(+)], cytoplasmic (Gpd1)
2. Isododecanoyl-CoA + Glycerol 3-phosphate => Coenzyme A + LysoPA(i-12:0/0:0); enzyme: Glycerol-3-phosphate acyltransferase
3. LysoPA(i-12:0/0:0) + Anteisopentadecanoyl-CoA => PA(i-12:0/a-15:0) + Coenzyme A; enzyme: 1-Acyl-sn-glycerol-3-phosphate acyltransferase epsilon
4. Cytidine triphosphate + PA(i-12:0/a-15:0) => Pyrophosphate + CDP-DG(i-12:0/a-15:0); enzyme: Phosphatidate cytidylyltransferase 2
5. CDP-DG(i-12:0/a-15:0) + Glycerol 3-phosphate => PGP(i-12:0/a-15:0) + Cytidine monophosphate; enzyme: CDP-diacylglycerol--glycerol-3-phosphate 3-phosphatidyltransferase, mitochondrial

Proteins:
Glycerol-3-phosphate dehydrogenase [NAD(+)], cytoplasmic (Gpd1, P13707); Glycerol-3-phosphate dehydrogenase [NAD(+)], cytoplasmic (Gpd1, Q5DTS5); 1-Acyl-sn-glycerol-3-phosphate acyltransferase epsilon (Agpat5, Q9D1E8); 1-acyl-sn-glycerol-3-phosphate acyltransferase epsilon (Agpat5, Q8CGN6); Phosphatidate cytidylyltransferase 2 (Cds2, Q99L43); Phosphatidate cytidylyltransferase 2 (Cds2, Q6NSU1); CDP-diacylglycerol--glycerol-3-phosphate 3-phosphatidyltransferase, mitochondrial (Pgs1, Q8BHF7); CDP-diacylglycerol--glycerol-3-phosphate 3-phosphatidyltransferase, mitochondrial (Pgs1, Q8R4R7); Phosphatidylglycerophosphatase and protein-tyrosine phosphatase 1 (Ptpmt1, Q66GT5); Phosphatidylglycerophosphatase and protein-tyrosine phosphatase 1 (Ptpmt1, Q9D622); Glycerol-3-phosphate acyltransferase; Cardiolipin synthase

Genes in the diagram:
Gpam, Crls1

Metabolites:
Anteisopentadecanoyl-CoA; CDP-DG(i-12:0/a-15:0); Coenzyme A; Cytidine monophosphate; Cytidine triphosphate; Dihydroxyacetone phosphate; Glycerol 3-phosphate; Hydrogen Ion; Isododecanoyl-CoA; LysoPA(i-12:0/0:0); NAD; NADH; PA(i-12:0/a-15:0); PG(16:0/16:0); PGP(i-12:0/a-15:0); Phosphate; Pyrophosphate; Water

References:
PMID 3027100, PMID 3755721, PMID 3015943, PMID 1721057, PMID 16682971, PMID 16141072